Biosynthesis of secondary metabolites - Aureimonas sp. SA4125 (part 3 of 3)
KEGG pathway auz01110
Organism: Aureimonas sp. SA4125 (Prokaryotes > Bacteria > Alphaproteobacteria > Aureimonas)
The steps and any description are KEGG's general ones. This genome's genes are matched to them by orthology.

[Further reactions]
  sn-Glycerol 3-phosphate <=> 1-Acyl-sn-glycerol 3-phosphate. Acyl phosphate + sn-Glycerol 3-phosphate <=> 1-Acyl-sn-glycerol 3-phosphate + Orthophosphate (R12241, EC 2.3.1.275). Catalysed by acyl phosphate:glycerol-3-phosphate acyltransferase: plsY (Sa4125_20230).
  D-Ribulose 5-phosphate <=> D-Xylulose 5-phosphate (R01529, EC 5.1.3.1). Catalysed by ribulose-phosphate 3-epimerase: Sa4125_04140.
  2-Polyprenyl-6-methoxyphenol <=> 2-Polyprenyl-6-methoxy-1,4-benzoquinone. 2-Polyprenyl-6-methoxyphenol + Oxygen <=> 2-Polyprenyl-6-methoxy-1,4-benzoquinone + H2O (R08773, EC 1.14.13.-). Catalysed by 2-octaprenyl-6-methoxyphenol hydroxylase: ubiH, Sa4125_42770.
  2-Polyprenyl-6-methoxy-1,4-benzoquinone <=> 2-Polyprenyl-3-methyl-6-methoxy-1,4-benzoquinone. 2-Polyprenyl-6-methoxy-1,4-benzoquinone + S-Adenosyl-L-methionine <=> 2-Polyprenyl-3-methyl-6-methoxy-1,4-benzoquinone + S-Adenosyl-L-homocysteine (R08774). Catalysed by demethylmenaquinone methyltransferase / 2-methoxy-6-polyprenyl-1,4-benzoquinol methylase: ubiE.
  D-Fructose 1,6-bisphosphate <=> Glycerone phosphate + D-Glyceraldehyde 3-phosphate (R01068, EC 4.1.2.13). Catalysed by fructose-bisphosphate aldolase, class II: Sa4125_04100; fructose-bisphosphate aldolase, class I: Sa4125_35690.
  D-Glyceraldehyde 3-phosphate <=> Glycerone phosphate (R01015, EC 5.3.1.1). Catalysed by triosephosphate isomerase (TIM): tpiA (Sa4125_22260).
  D-Glyceraldehyde 3-phosphate <=> 3-Phospho-D-glyceroyl phosphate. D-Glyceraldehyde 3-phosphate + Orthophosphate + NAD+ <=> 3-Phospho-D-glyceroyl phosphate + NADH + H+ (R01061, EC 1.2.1.12). Catalysed by glyceraldehyde 3-phosphate dehydrogenase (phosphorylating): gapA (Sa4125_07480).
  D-Glyceraldehyde 3-phosphate + D-Fructose 6-phosphate <=> D-Erythrose 4-phosphate + D-Xylulose 5-phosphate. D-Fructose 6-phosphate + D-Glyceraldehyde 3-phosphate <=> D-Erythrose 4-phosphate + D-Xylulose 5-phosphate (R01067, EC 2.2.1.1). Catalysed by transketolase: Sa4125_04080, Sa4125_14700, Sa4125_14710.
  D-Glyceraldehyde 3-phosphate + Sedoheptulose 7-phosphate <=> D-Xylulose 5-phosphate + D-Ribose 5-phosphate. Sedoheptulose 7-phosphate + D-Glyceraldehyde 3-phosphate <=> D-Ribose 5-phosphate + D-Xylulose 5-phosphate (R01641, EC 2.2.1.1). Catalysed by transketolase: Sa4125_04080, Sa4125_14700, Sa4125_14710.
  D-Ribose 5-phosphate <=> 5-Phospho-alpha-D-ribose 1-diphosphate. ATP + D-Ribose 5-phosphate <=> AMP + 5-Phospho-alpha-D-ribose 1-diphosphate (R01049, EC 2.7.6.1). Catalysed by ribose-phosphate pyrophosphokinase: prs (Sa4125_33580).
  D-Ribose 5-phosphate <=> D-Ribulose 5-phosphate (R01056, EC 5.3.1.6). Catalysed by ribose 5-phosphate isomerase A: rpiA (Sa4125_26630).
  D-Glyceraldehyde 3-phosphate + Sedoheptulose 7-phosphate <=> D-Erythrose 4-phosphate + D-Fructose 6-phosphate. Sedoheptulose 7-phosphate + D-Glyceraldehyde 3-phosphate <=> D-Erythrose 4-phosphate + D-Fructose 6-phosphate (R08575, EC 2.2.1.2). Catalysed by transaldolase: tal (Sa4125_41640).
  D-Fructose 6-phosphate <=> D-Fructose 1,6-bisphosphate. D-Fructose 1,6-bisphosphate + H2O <=> D-Fructose 6-phosphate + Orthophosphate (R00762, EC 3.1.3.11). Catalysed by fructose-1,6-bisphosphatase I: fbp (Sa4125_04060); fructose-1,6-bisphosphatase II / sedoheptulose-1,7-bisphosphatase: Sa4125_25770.
  2-Oxoadipate <=> Glutaryl-CoA. 2-Oxoadipate + CoA + NAD+ <=> Glutaryl-CoA + CO2 + NADH + H+ (R01933, EC 1.2.1.-). Catalysed by dihydrolipoyl dehydrogenase: lpdA1, lpdA2; 2-oxoglutarate dehydrogenase E2 component (dihydrolipoamide succinyltransferase): Sa4125_43460.
  Glutaryl-CoA <=> Crotonoyl-CoA. Glutaryl-CoA + Electron-transferring flavoprotein <=> Crotonoyl-CoA + Reduced electron-transferring flavoprotein + CO2 (R02488, EC 1.3.8.6). Catalysed by glutaryl-CoA dehydrogenase: gcdH (Sa4125_19400), gcdH (Sa4125_46970).
  Indole <=> L-Tryptophan. L-Serine + Indole <=> L-Tryptophan + H2O (R00674, EC 4.2.1.20). Catalysed by tryptophan synthase alpha chain: trpA; tryptophan synthase beta chain: trpB.
  S-Adenosyl-L-methionine <=> S-Adenosylmethioninamine. S-Adenosyl-L-methionine + H+ <=> S-Adenosylmethioninamine + CO2 (R00178, EC 4.1.1.50). Catalysed by S-adenosylmethionine decarboxylase: Sa4125_28280.
  L-Arginine <=> Urea + L-Ornithine. L-Arginine + H2O <=> L-Ornithine + Urea (R00551, EC 3.5.3.1). Catalysed by arginase: Sa4125_08590.
  Urea <=> Urea-1-carboxylate. ATP + Urea + HCO3- <=> ADP + Orthophosphate + Urea-1-carboxylate (R00774, EC 6.3.4.6). Catalysed by urea/guanidine carboxylase: Sa4125_19420.
  Urea-1-carboxylate <=> CO2. Urea-1-carboxylate + H2O <=> 2 CO2 + 2 Ammonia (R00005, EC 3.5.1.54). Catalysed by allophanate hydrolase: Sa4125_19410.
  Agmatine <=> Putrescine. Agmatine + H2O <=> Putrescine + Urea (R01157, EC 3.5.3.11). Catalysed by agmatinase: speB2 (Sa4125_09910), Sa4125_16340.
  Propanoyl-CoA <=> (S)-Methylmalonyl-CoA. ATP + Propanoyl-CoA + HCO3- <=> ADP + Orthophosphate + (S)-Methylmalonyl-CoA (R01859, EC 6.4.1.3). Catalysed by propionyl-CoA carboxylase alpha subunit: Sa4125_23030; propionyl-CoA carboxylase beta subunit: Sa4125_23090; acetyl-CoA/propionyl-CoA/long-chain acyl-CoA carboxylase, biotin carboxylase, biotin carboxyl carrier protein: Sa4125_47170.
  Prephenate <=> 3-(4-Hydroxyphenyl)pyruvate. Prephenate + NAD+ <=> 3-(4-Hydroxyphenyl)pyruvate + CO2 + NADH + H+ (R01728, EC 1.3.1.12). Catalysed by cyclohexadieny/prephenate dehydrogenase: Sa4125_36790.
  Isocitrate <=> Oxalosuccinate. Isocitrate + NADP+ <=> Oxalosuccinate + NADPH + H+ (R01899, EC 1.1.1.42). Catalysed by isocitrate dehydrogenase: Sa4125_26210.
  Oxalosuccinate <=> 2-Oxoglutarate. Oxalosuccinate <=> 2-Oxoglutarate + CO2 (R00268, EC 1.1.1.42). Catalysed by isocitrate dehydrogenase: Sa4125_26210.
  (S)-Malate <=> Fumarate. (S)-Malate <=> Fumarate + H2O (R01082, EC 4.2.1.2). Catalysed by fumarate hydratase, class II: fumC (Sa4125_03450).
  D-Glucose 1-phosphate <=> alpha-D-Glucose 6-phosphate (R00959, EC 5.4.2.2). Catalysed by phosphoglucomutase: pgm (Sa4125_03760).
  alpha-D-Glucose 6-phosphate <=> beta-D-Glucose 6-phosphate (R02739, EC 5.3.1.9). Catalysed by glucose-6-phosphate isomerase: pgi (Sa4125_03800).
  beta-D-Glucose 6-phosphate <=> D-Glucono-1,5-lactone 6-phosphate. beta-D-Glucose 6-phosphate + NADP+ <=> D-Glucono-1,5-lactone 6-phosphate + NADPH + H+ (R02736, EC 1.1.1.363, 1.1.1.49). Catalysed by glucose-6-phosphate 1-dehydrogenase: zwf (Sa4125_10740).
  D-Glucono-1,5-lactone 6-phosphate <=> 6-Phospho-D-gluconate. D-Glucono-1,5-lactone 6-phosphate + H2O <=> 6-Phospho-D-gluconate (R02035, EC 3.1.1.31). Catalysed by 6-phosphogluconolactonase: pgl (Sa4125_10730).
  6-Phospho-D-gluconate <=> D-Ribulose 5-phosphate. 6-Phospho-D-gluconate + NADP+ <=> D-Ribulose 5-phosphate + CO2 + NADPH + H+ (R01528, EC 1.1.1.44). Catalysed by 6-phosphogluconate dehydrogenase: gntZ (Sa4125_02570).
  6-Phospho-D-gluconate <=> D-Ribulose 5-phosphate. 6-Phospho-D-gluconate + NAD+ <=> D-Ribulose 5-phosphate + CO2 + NADH + H+ (R10221, EC 1.1.1.343). Catalysed by 6-phosphogluconate dehydrogenase: gntZ.
  beta-D-Glucose 6-phosphate <=> D-Glucono-1,5-lactone 6-phosphate. beta-D-Glucose 6-phosphate + NAD+ <=> D-Glucono-1,5-lactone 6-phosphate + NADH + H+ (R10907, EC 1.1.1.363). Catalysed by glucose-6-phosphate 1-dehydrogenase: zwf.
  alpha-D-Glucose 6-phosphate <=> beta-D-Fructose 6-phosphate (R02740, EC 5.3.1.9). Catalysed by glucose-6-phosphate isomerase: pgi.
  alpha-D-Glucose 6-phosphate <=> D-Fructose 6-phosphate (R13199, EC 5.3.1.9). Catalysed by glucose-6-phosphate isomerase: pgi.
  D-Glucose 1-phosphate <=> D-Glucose 6-phosphate (R08639, EC 5.4.2.2). Catalysed by phosphoglucomutase: pgm.
  D-Glucose 6-phosphate <=> D-Glucose. ATP + D-Glucose <=> ADP + D-Glucose 6-phosphate (R00299, EC 2.7.1.2). Catalysed by glucokinase: glk (Sa4125_00660).
  D-Glucono-1,5-lactone <=> D-Gluconic acid. D-Glucono-1,5-lactone + H2O <=> D-Gluconic acid (R01519, EC 3.1.1.17). Catalysed by gluconolactonase: Sa4125_44650.
  D-Gluconic acid <=> 6-Phospho-D-gluconate. ATP + D-Gluconic acid <=> ADP + 6-Phospho-D-gluconate (R01737, EC 2.7.1.12). Catalysed by gluconokinase: Sa4125_01660.
  D-Glucose <=> D-Glucono-1,5-lactone. D-Glucose + Ubiquinone <=> D-Glucono-1,5-lactone + Ubiquinol (R06620, EC 1.1.5.2). Catalysed by quinoprotein glucose dehydrogenase: Sa4125_43920.
  D-Glucose 6-phosphate <=> D-Fructose 6-phosphate (R00771, EC 5.3.1.9). Catalysed by glucose-6-phosphate isomerase: pgi.
  1D-myo-Inositol 3-phosphate <=> myo-Inositol. 1D-myo-Inositol 3-phosphate + H2O <=> myo-Inositol + Orthophosphate (R01187, EC 3.1.3.25). Catalysed by myo-inositol-1(or 4)-monophosphatase: Sa4125_03680, Sa4125_10660, Sa4125_18740.
  myo-Inositol <=> 2,4,6/3,5-Pentahydroxycyclohexanone. myo-Inositol + NAD+ <=> 2,4,6/3,5-Pentahydroxycyclohexanone + NADH + H+ (R01183, EC 1.1.1.18). Catalysed by myo-inositol 2-dehydrogenase / D-chiro-inositol 1-dehydrogenase: idhA2 (Sa4125_10090), Sa4125_46560.
  Starch <=> D-Glucose 1-phosphate. Starch + Orthophosphate <=> Amylose + D-Glucose 1-phosphate (R02111, EC 2.4.1.1). Catalysed by glycogen phosphorylase: glgP (Sa4125_03790); 4-alpha-glucanotransferase: Sa4125_37960.
  Starch <=> Maltose + Dextrin. Starch <=> Dextrin + Maltose (R02112, EC 3.2.1.1). Catalysed by maltose alpha-D-glucosyltransferase / alpha-amylase: Sa4125_38040.
  Maltodextrin <=> Maltose. Maltodextrin + H2O <=> Maltose (R11262, EC 3.2.1.1). Catalysed by maltose alpha-D-glucosyltransferase / alpha-amylase: Sa4125_38040.
  1-Hydroxy-1,2-dihydrolycopene <=> 3,4-Dihydroanhydrorhodovibrin. 1-Hydroxy-1,2-dihydrolycopene + S-Adenosyl-L-methionine <=> 3,4-Dihydroanhydrorhodovibrin + S-Adenosyl-L-homocysteine (R07527, EC 2.1.1.210). Catalysed by demethylspheroidene O-methyltransferase: Sa4125_27770.
  3,4-Dihydroanhydrorhodovibrin <=> 3',4'-Dihydrorhodovibrin. 3,4-Dihydroanhydrorhodovibrin + H2O <=> 3',4'-Dihydrorhodovibrin (R07528, EC 4.2.1.131). Catalysed by carotenoid 1,2-hydratase: Sa4125_27800.
  3',4'-Dihydrorhodovibrin <=> 3,4,3',4'-Tetrahydrospirilloxanthin. 3',4'-Dihydrorhodovibrin + S-Adenosyl-L-methionine <=> 3,4,3',4'-Tetrahydrospirilloxanthin + S-Adenosyl-L-homocysteine (R07529, EC 2.1.1.210). Catalysed by demethylspheroidene O-methyltransferase: Sa4125_27770.
  L-Homoserine <=> O-Succinyl-L-homoserine. Succinyl-CoA + L-Homoserine <=> CoA + O-Succinyl-L-homoserine (R01777, EC 2.3.1.46). Catalysed by homoserine O-acetyltransferase/O-succinyltransferase: metX (Sa4125_36760).
  Succinate <=> Succinyl-CoA. ATP + Succinate + CoA <=> ADP + Orthophosphate + Succinyl-CoA (R00405, EC 6.2.1.5). Catalysed by succinyl-CoA synthetase alpha subunit: Sa4125_43480; succinyl-CoA synthetase beta subunit: sucC (Sa4125_43510).
  Succinate <=> Fumarate. Quinone + Succinate <=> Hydroquinone + Fumarate (R02164, EC 1.3.5.1). Catalysed by succinate dehydrogenase flavoprotein subunit: sdhA (Sa4125_41760); succinate dehydrogenase iron-sulfur subunit: sdhB (Sa4125_41680); succinate dehydrogenase cytochrome b subunit: Sa4125_41780; succinate dehydrogenase membrane anchor subunit: Sa4125_41770.
  L-Threonine <=> Glycine. L-Threonine <=> Glycine + Acetaldehyde (R00751, EC 4.1.2.48). Catalysed by threonine aldolase: ald (Sa4125_10320), ltaE (Sa4125_19130).
  L-Threonine <=> 2-Oxobutanoate. L-Threonine <=> 2-Oxobutanoate + Ammonia (R00996, EC 4.3.1.19). Catalysed by threonine dehydratase: ilvA, Sa4125_45410.
  Chlorobactene <=> Hydroxychlorobactene. Chlorobactene + H2O <=> Hydroxychlorobactene (R07543, EC 4.2.1.131). Catalysed by carotenoid 1,2-hydratase: Sa4125_27800.
  Links Echinenone and 3'-Hydroxyechinenone. Echinenone + 2 Reduced ferredoxin + H+ + Oxygen <=> 3'-Hydroxyechinenone + 2 Oxidized ferredoxin + H2O (R07561, EC 1.14.15.24). Catalysed by beta-carotene 3-hydroxylase: Sa4125_04020.
  Links 3'-Hydroxyechinenone and Adonixanthin. 3'-Hydroxyechinenone + 2 Reduced ferredoxin + H+ + Oxygen <=> Adonixanthin + 2 Oxidized ferredoxin + H2O (R07569, EC 1.14.15.24). Catalysed by beta-carotene 3-hydroxylase: Sa4125_04020.
  Echinenone <=> 3-Hydroxyechinenone. Echinenone + 2 Reduced ferredoxin + H+ + Oxygen <=> 3-Hydroxyechinenone + 2 Oxidized ferredoxin + H2O (R07562, EC 1.14.15.24). Catalysed by beta-carotene 3-hydroxylase: Sa4125_04020.
  3-Hydroxyechinenone <=> Adonixanthin. 3-Hydroxyechinenone + 2 Reduced ferredoxin + H+ + Oxygen <=> Adonixanthin + 2 Oxidized ferredoxin + H2O (R07570, EC 1.14.15.24). Catalysed by beta-carotene 3-hydroxylase: Sa4125_04020.
  Zeaxanthin <=> Zeaxanthin diglucoside. Zeaxanthin + 2 UDP-glucose <=> Zeaxanthin diglucoside + 2 UDP (R07574, EC 2.4.1.276). Catalysed by zeaxanthin glucosyltransferase: Sa4125_37190.
  Penicillin <=> Penicilloic acid. Penicillin + H2O <=> Penicilloic acid (R06363, EC 3.5.2.6). Catalysed by beta-lactamase class A: Sa4125_33270.
  Fe-coproporphyrin III <=> Coproporphyrin III. Fe-coproporphyrin III + 2 H+ <=> Coproporphyrin III + Fe2+ (R11329, EC 4.99.1.9). Catalysed by protoporphyrin/coproporphyrin ferrochelatase: hemH.
  Aminofructose 6-phosphate <=> Iminoerythrose 4-phosphate. Aminofructose 6-phosphate + D-Ribose 5-phosphate <=> Iminoerythrose 4-phosphate + Sedoheptulose 7-phosphate (R06590, EC 2.2.1.1). Catalysed by transketolase: Sa4125_04080, Sa4125_14700, Sa4125_14710.
  AMP <=> ADP. ATP + AMP <=> 2 ADP (R00127, EC 2.7.4.3). Catalysed by adenylate kinase: adk (Sa4125_23230).
  IMP <=> 1-(5'-Phosphoribosyl)-5-formamido-4-imidazolecarboxamide. IMP + H2O <=> 1-(5'-Phosphoribosyl)-5-formamido-4-imidazolecarboxamide (R01127, EC 3.5.4.10). Catalysed by phosphoribosylaminoimidazolecarboxamide formyltransferase / IMP cyclohydrolase: purH (Sa4125_43660).
  IMP <=> Xanthosine 5'-phosphate. IMP + NAD+ + H2O <=> Xanthosine 5'-phosphate + NADH + H+ (R01130, EC 1.1.1.205). Catalysed by IMP dehydrogenase: guaB (Sa4125_05710).
  Xanthosine 5'-phosphate <=> Xanthine. Xanthosine 5'-phosphate + Diphosphate <=> Xanthine + 5-Phospho-alpha-D-ribose 1-diphosphate (R02142, EC 2.4.2.22, 2.4.2.8). Catalysed by hypoxanthine phosphoribosyltransferase: Sa4125_36870; xanthine phosphoribosyltransferase: gpt (Sa4125_18500).
  Xanthosine 5'-phosphate <=> Xanthosine. Xanthosine 5'-phosphate + H2O <=> Xanthosine + Orthophosphate (R02719, EC 3.1.3.5). Catalysed by 5'/3'-nucleotidase: surE (Sa4125_18930).
  Xanthosine <=> Xanthine. Xanthosine + Orthophosphate <=> Xanthine + alpha-D-Ribose 1-phosphate (R02297, EC 2.4.2.1). Catalysed by purine-nucleoside phosphorylase: deoD (Sa4125_01800).
  L-Asparagine <=> L-Aspartate. L-Asparagine + H2O <=> L-Aspartate + Ammonia (R00485, EC 3.5.1.1). Catalysed by L-asparaginase: Sa4125_26890.
  Sulfate <=> Adenylyl sulfate. ATP + Sulfate <=> Diphosphate + Adenylyl sulfate (R00529, EC 2.7.7.4). Catalysed by bifunctional enzyme CysN/CysC: Sa4125_04980, Sa4125_14520; sulfate adenylyltransferase subunit 1: Sa4125_42830; sulfate adenylyltransferase subunit 2: cysD_1 (Sa4125_04970), cysD_2 (Sa4125_14530), cysD_3 (Sa4125_42820).
  L-Asparagine <=> L-Aspartate. ATP + L-Aspartate + L-Glutamine + H2O <=> AMP + Diphosphate + L-Asparagine + L-Glutamate (R00578, EC 6.3.5.4). Catalysed by asparagine synthase (glutamine-hydrolysing): asnO (Sa4125_29140).
  N-Acetylornithine <=> L-Ornithine. N-Acetylornithine + H2O <=> Acetate + L-Ornithine (R00669, EC 3.5.1.16). Catalysed by acetylornithine deacetylase: Sa4125_24400, Sa4125_40480.
  Ethanol <=> Acetaldehyde. Ethanol + NAD+ <=> Acetaldehyde + NADH + H+ (R00754, EC 1.1.1.1). Catalysed by alcohol dehydrogenase: Sa4125_28670; S-(hydroxymethyl)glutathione dehydrogenase / alcohol dehydrogenase: adhC (Sa4125_09980).
  5-Phosphoribosylamine <=> 5-Phospho-alpha-D-ribose 1-diphosphate. 5-Phosphoribosylamine + Diphosphate + L-Glutamate <=> L-Glutamine + 5-Phospho-alpha-D-ribose 1-diphosphate + H2O (R01072, EC 2.4.2.14). Catalysed by amidophosphoribosyltransferase: purF (Sa4125_15670).
  L-Leucine <=> 4-Methyl-2-oxopentanoate. L-Leucine + 2-Oxoglutarate <=> 4-Methyl-2-oxopentanoate + L-Glutamate (R01090, EC 2.6.1.42). Catalysed by branched-chain amino acid aminotransferase: Sa4125_33420, Sa4125_35380.
  alpha-D-Glucose <=> beta-D-Glucose (R01602, EC 5.1.3.3). Catalysed by aldose 1-epimerase: Sa4125_01500.
  beta-D-Glucose <=> beta-D-Glucose 6-phosphate. ATP + beta-D-Glucose <=> ADP + beta-D-Glucose 6-phosphate (R01600, EC 2.7.1.2). Catalysed by glucokinase: glk.
  Apo-[acyl-carrier protein] <=> Acyl-carrier protein. CoA + Apo-[acyl-carrier protein] <=> Adenosine 3',5'-bisphosphate + Acyl-carrier protein (R01625, EC 2.7.8.7). Catalysed by holo-[acyl-carrier protein] synthase: acpS (Sa4125_13700).
  alpha-D-Glucose <=> alpha-D-Glucose 6-phosphate. ATP + alpha-D-Glucose <=> ADP + alpha-D-Glucose 6-phosphate (R01786, EC 2.7.1.2). Catalysed by glucokinase: glk.
  (S)-3-Hydroxybutanoyl-CoA <=> Acetoacetyl-CoA. (S)-3-Hydroxybutanoyl-CoA + NAD+ <=> Acetoacetyl-CoA + NADH + H+ (R01975, EC 1.1.1.35). Catalysed by 3-hydroxyacyl-CoA dehydrogenase / enoyl-CoA hydratase / 3-hydroxybutyryl-CoA epimerase: fadB (Sa4125_07290).
  N-Acetylornithine <=> N-Acetyl-L-glutamate 5-semialdehyde. N-Acetylornithine + 2-Oxoglutarate <=> N-Acetyl-L-glutamate 5-semialdehyde + L-Glutamate (R02283, EC 2.6.1.11). Catalysed by acetylornithine/N-succinyldiaminopimelate aminotransferase: argD (Sa4125_11070).
  (S)-3-Hydroxybutanoyl-CoA <=> Crotonoyl-CoA. (S)-3-Hydroxybutanoyl-CoA <=> Crotonoyl-CoA + H2O (R03026, EC 4.2.1.17). Catalysed by enoyl-CoA hydratase: Sa4125_46890; 3-hydroxyacyl-CoA dehydrogenase / enoyl-CoA hydratase / 3-hydroxybutyryl-CoA epimerase: fadB.
  5-Phosphoribosylamine <=> 5'-Phosphoribosylglycinamide. ATP + 5-Phosphoribosylamine + Glycine <=> ADP + Orthophosphate + 5'-Phosphoribosylglycinamide (R04144, EC 6.3.4.13). Catalysed by phosphoribosylamine---glycine ligase: purD (Sa4125_06120).
  5'-Phosphoribosylglycinamide <=> 5'-Phosphoribosyl-N-formylglycinamide. 10-Formyltetrahydrofolate + 5'-Phosphoribosylglycinamide <=> Tetrahydrofolate + 5'-Phosphoribosyl-N-formylglycinamide (R04325, EC 2.1.2.2). Catalysed by phosphoribosylglycinamide formyltransferase 1: purN (Sa4125_13400).
  5'-Phosphoribosyl-N-formylglycinamide <=> 2-(Formamido)-N1-(5'-phosphoribosyl)acetamidine. ATP + 5'-Phosphoribosyl-N-formylglycinamide + L-Glutamine + H2O <=> ADP + Orthophosphate + 2-(Formamido)-N1-(5'-phosphoribosyl)acetamidine + L-Glutamate (R04463, EC 6.3.5.3). Catalysed by phosphoribosylformylglycinamidine synthase subunit PurS: purS (Sa4125_26040); phosphoribosylformylglycinamidine synthase subunit PurQ / glutaminase: purQ; phosphoribosylformylglycinamidine synthase subunit PurL: purL (Sa4125_26090).
  2-(Formamido)-N1-(5'-phosphoribosyl)acetamidine <=> Aminoimidazole ribotide. ATP + 2-(Formamido)-N1-(5'-phosphoribosyl)acetamidine <=> ADP + Orthophosphate + Aminoimidazole ribotide (R04208, EC 6.3.3.1). Catalysed by phosphoribosylformylglycinamidine cyclo-ligase: purM (Sa4125_13410).
  Aminoimidazole ribotide <=> 5-Carboxyamino-1-(5-phospho-D-ribosyl)imidazole. ATP + Aminoimidazole ribotide + HCO3- <=> ADP + Orthophosphate + 5-Carboxyamino-1-(5-phospho-D-ribosyl)imidazole (R07404, EC 6.3.4.18). Catalysed by 5-(carboxyamino)imidazole ribonucleotide synthase: purK (Sa4125_10580).
  5-Carboxyamino-1-(5-phospho-D-ribosyl)imidazole <=> 1-(5-Phospho-D-ribosyl)-5-amino-4-imidazolecarboxylate (R07405, EC 5.4.99.18). Catalysed by 5-(carboxyamino)imidazole ribonucleotide mutase: purE (Sa4125_10590).
  1-(5-Phospho-D-ribosyl)-5-amino-4-imidazolecarboxylate <=> 1-(5'-Phosphoribosyl)-5-amino-4-(N-succinocarboxamide)-imidazole. ATP + 1-(5-Phospho-D-ribosyl)-5-amino-4-imidazolecarboxylate + L-Aspartate <=> ADP + Orthophosphate + 1-(5'-Phosphoribosyl)-5-amino-4-(N-succinocarboxamide)-imidazole (R04591, EC 6.3.2.6). Catalysed by phosphoribosylaminoimidazole-succinocarboxamide synthase: purC (Sa4125_26030).
  1-(5'-Phosphoribosyl)-5-amino-4-(N-succinocarboxamide)-imidazole <=> 1-(5'-Phosphoribosyl)-5-amino-4-imidazolecarboxamide. 1-(5'-Phosphoribosyl)-5-amino-4-(N-succinocarboxamide)-imidazole <=> Fumarate + 1-(5'-Phosphoribosyl)-5-amino-4-imidazolecarboxamide (R04559, EC 4.3.2.2). Catalysed by adenylosuccinate lyase: Sa4125_25960.
  1-(5'-Phosphoribosyl)-5-amino-4-imidazolecarboxamide <=> 1-(5'-Phosphoribosyl)-5-formamido-4-imidazolecarboxamide. 10-Formyltetrahydrofolate + 1-(5'-Phosphoribosyl)-5-amino-4-imidazolecarboxamide <=> Tetrahydrofolate + 1-(5'-Phosphoribosyl)-5-formamido-4-imidazolecarboxamide (R04560, EC 2.1.2.3). Catalysed by phosphoribosylaminoimidazolecarboxamide formyltransferase / IMP cyclohydrolase: purH.
  (2S,3S)-3-Hydroxy-2-methylbutanoyl-CoA <=> 2-Methylacetoacetyl-CoA. (2S,3S)-3-Hydroxy-2-methylbutanoyl-CoA + NAD+ <=> 2-Methylacetoacetyl-CoA + NADH + H+ (R04203, EC 1.1.1.35). Catalysed by 3-hydroxyacyl-CoA dehydrogenase / enoyl-CoA hydratase / 3-hydroxybutyryl-CoA epimerase: fadB.
  (2S,3S)-3-Hydroxy-2-methylbutanoyl-CoA <=> 2-Methylbut-2-enoyl-CoA. (2S,3S)-3-Hydroxy-2-methylbutanoyl-CoA <=> 2-Methylbut-2-enoyl-CoA + H2O (R04204, EC 4.2.1.17). Catalysed by enoyl-CoA hydratase: Sa4125_46890; 3-hydroxyacyl-CoA dehydrogenase / enoyl-CoA hydratase / 3-hydroxybutyryl-CoA epimerase: fadB.
  2-Octaprenyl-6-methoxy-1,4-benzoquinone <=> 2-Octaprenyl-3-methyl-6-methoxy-1,4-benzoquinone. 2-Octaprenyl-6-methoxy-1,4-benzoquinone + S-Adenosyl-L-methionine <=> 2-Octaprenyl-3-methyl-6-methoxy-1,4-benzoquinone + S-Adenosyl-L-homocysteine (R04990). Catalysed by demethylmenaquinone methyltransferase / 2-methoxy-6-polyprenyl-1,4-benzoquinol methylase: ubiE.
  2-Octaprenyl-3-methyl-5-hydroxy-6-methoxy-1,4-benzoquinone <=> Ubiquinone-8. 2-Octaprenyl-3-methyl-5-hydroxy-6-methoxy-1,4-benzoquinone + S-Adenosyl-L-methionine <=> Ubiquinone-8 + S-Adenosyl-L-homocysteine (R05614, EC 2.1.1.64). Catalysed by 2-polyprenyl-6-hydroxyphenyl methylase / 3-demethylubiquinone-9 3-methyltransferase: ubiG.
  Chlorophyllide <=> Protochlorophyllide. Chlorophyllide + Oxidized ferredoxin + 2 ADP + 2 Orthophosphate <=> Protochlorophyllide + Reduced ferredoxin + 2 ATP + 2 H2O (R06282, EC 1.3.7.7). Catalysed by light-independent protochlorophyllide reductase subunit L: bchL (Sa4125_27570); light-independent protochlorophyllide reductase subunit N: bchN (Sa4125_27540); light-independent protochlorophyllide reductase subunit B: bchB (Sa4125_27550).
  Chlorophyllide <=> Chlorophyll a. Chlorophyllide + Phytyl diphosphate <=> Chlorophyll a + Diphosphate (R06284, EC 2.5.1.62). Catalysed by chlorophyll/bacteriochlorophyll a synthase: Sa4125_27500.
  Chlorophyllide b <=> Chlorophyll b. Chlorophyllide b + Phytyl diphosphate <=> Chlorophyll b + Diphosphate (R09067, EC 2.5.1.62). Catalysed by chlorophyll/bacteriochlorophyll a synthase: Sa4125_27500.
  Chlorophyllide <=> 3-Vinylbacteriochlorophyllide a. Chlorophyllide + 2 Reduced ferredoxin + ATP + H2O + 2 H+ <=> 3-Vinylbacteriochlorophyllide a + 2 Oxidized ferredoxin + ADP + Orthophosphate (R09053, EC 1.3.7.15). Catalysed by 3,8-divinyl chlorophyllide a/chlorophyllide a reductase subunit X: Sa4125_27750; 3,8-divinyl chlorophyllide a/chlorophyllide a reductase subunit Y: Sa4125_27740; 3,8-divinyl chlorophyllide a/chlorophyllide a reductase subunit Z: Sa4125_27730.
  3-Vinylbacteriochlorophyllide a <=> 3-Hydroxyethylbacteriochlorophyllide a. 3-Vinylbacteriochlorophyllide a + H2O <=> 3-Hydroxyethylbacteriochlorophyllide a (R09054, EC 4.2.1.165). Catalysed by 3-vinyl bacteriochlorophyllide hydratase: Sa4125_27530.
  3-Hydroxyethylbacteriochlorophyllide a <=> Bacteriochlorophyllide a. 3-Hydroxyethylbacteriochlorophyllide a + NAD+ <=> Bacteriochlorophyllide a + NADH + H+ (R09055, EC 1.1.1.396). Catalysed by bacteriochlorophyllide a dehydrogenase: Sa4125_27760.
  Bacteriochlorophyllide a <=> Geranylgeranyl bacteriochlorophyllide a. Geranylgeranyl diphosphate + Bacteriochlorophyllide a <=> Geranylgeranyl bacteriochlorophyllide a + Diphosphate (R11514, EC 2.5.1.133). Catalysed by chlorophyll/bacteriochlorophyll a synthase: Sa4125_27500.
  Chlorophyllide <=> 3-Hydroxyethylchlorophyllide a. Chlorophyllide + H2O <=> 3-Hydroxyethylchlorophyllide a (R09059, EC 4.2.1.165). Catalysed by 3-vinyl bacteriochlorophyllide hydratase: Sa4125_27530.
  3-Hydroxyethylchlorophyllide a <=> 3-Hydroxyethylbacteriochlorophyllide a. 3-Hydroxyethylchlorophyllide a + 2 Reduced ferredoxin + ATP + H2O + 2 H+ <=> 3-Hydroxyethylbacteriochlorophyllide a + 2 Oxidized ferredoxin + ADP + Orthophosphate (R09060, EC 1.3.7.15). Catalysed by 3,8-divinyl chlorophyllide a/chlorophyllide a reductase subunit X: Sa4125_27750; 3,8-divinyl chlorophyllide a/chlorophyllide a reductase subunit Y: Sa4125_27740; 3,8-divinyl chlorophyllide a/chlorophyllide a reductase subunit Z: Sa4125_27730.
  Ethanol <=> Acetaldehyde. Ethanol + 2 Ferricytochrome cL <=> Acetaldehyde + 2 Ferrocytochrome cL + 2 H+ (R09127, EC 1.1.2.7). Catalysed by methanol dehydrogenase (cytochrome c) subunit 1: xoxF (Sa4125_26920); methanol dehydrogenase (cytochrome c) subunit 2: Sa4125_26950.
  Very-long-chain acyl-CoA <=> Very-long-chain alpha-carboxyacyl-CoA. ATP + Very-long-chain acyl-CoA + HCO3- <=> ADP + Orthophosphate + Very-long-chain alpha-carboxyacyl-CoA (R13256, EC 6.4.1.-). Catalysed by acetyl-CoA/propionyl-CoA/long-chain acyl-CoA carboxylase, biotin carboxylase, biotin carboxyl carrier protein: Sa4125_47170.
  Bacteriochlorophyll a <=> Geranylgeranyl bacteriochlorophyllide a. Bacteriochlorophyll a + 3 NADP+ <=> Geranylgeranyl bacteriochlorophyllide a + 3 NADPH + 3 H+ (R11226, EC 1.3.1.111). Catalysed by geranylgeranyl diphosphate/geranylgeranyl-bacteriochlorophyllide a reductase: Sa4125_27490.
  UDP-glucose <=> D-Glucose 1-phosphate. UTP + D-Glucose 1-phosphate <=> Diphosphate + UDP-glucose (R00289, EC 2.7.7.9). Catalysed by UTP--glucose-1-phosphate uridylyltransferase: Sa4125_10390.
  D-Fructose <=> D-Fructose 6-phosphate. ATP + D-Fructose <=> ADP + D-Fructose 6-phosphate (R00760, EC 2.7.1.4). Catalysed by fructokinase: mtlZ (Sa4125_35640).
  UDP-glucose <=> alpha,alpha'-Trehalose 6-phosphate. UDP-glucose + alpha-D-Glucose 6-phosphate <=> UDP + alpha,alpha'-Trehalose 6-phosphate (R02737, EC 2.4.1.15). Catalysed by trehalose 6-phosphate synthase: otsA (Sa4125_36100).
  alpha,alpha'-Trehalose 6-phosphate <=> alpha,alpha-Trehalose. alpha,alpha'-Trehalose 6-phosphate + H2O <=> alpha,alpha-Trehalose + Orthophosphate (R02778, EC 3.1.3.12). Catalysed by trehalose 6-phosphate phosphatase: otsB (Sa4125_36110).
  Links UDP-glucose and UDP-6-sulfoquinovose. UDP-glucose + Sulfite <=> UDP-6-sulfoquinovose + H2O (R05775, EC 3.13.1.1). Catalysed by UDP-sulfoquinovose synthase: wcaG_2 (Sa4125_39380).
  Prephytoene diphosphate <=> all-trans-Phytoene + Diphosphate (R07270, EC 2.5.1.32). Catalysed by 15-cis-phytoene synthase: Sa4125_04010, Sa4125_18990.
  Enzyme N6-(dihydrolipoyl)lysine + NAD+ <=> Enzyme N6-(lipoyl)lysine + NADH + H+ (R07618, EC 1.8.1.4). Catalysed by dihydrolipoyl dehydrogenase: lpdA1, lpdA2.

[Other genes on the map]
  ppdK (Sa4125_06600): pyruvate, phosphate dikinase [K01006; EC 2.7.9.1]
  plsX (Sa4125_16140): phosphate acyltransferase [K03621; EC 2.3.1.274]

[Modules complete in this genome]
  Valine/isoleucine biosynthesis, pyruvate => valine / 2-oxobutanoate => isoleucine (M00019)
  Cysteine biosynthesis, serine => cysteine (M00021)
  Shikimate pathway, phosphoenolpyruvate + erythrose-4P => chorismate (M00022)
  Tryptophan biosynthesis, chorismate => tryptophan (M00023)
  C10-C20 isoprenoid biosynthesis, bacteria (M00364)
  Histidine biosynthesis, PRPP => histidine (M00026)
  Glyoxylate cycle (M00012)
  Threonine biosynthesis, aspartate => homoserine => threonine (M00018)
  Lycopene biosynthesis, geranylgeranyl-PP => lycopene (M00097)
  Trehalose biosynthesis, D-glucose-1P => trehalose (M00565)
  Leucine biosynthesis, 2-oxoisovalerate => 2-oxoisocaproate (M00432)
  Spirilloxanthin biosynthesis, bacteria, lycopene => spirilloxanthin (M01039)
